Lactobacillus plantarum IPLA88 (Tjmoutinho/Lactobacillus): Glycerophospholipid metabolism
Organism: Lactiplantibacillus plantarum IPLA88
10 reactions and 11 genes.
The model file names no subsystems; reactions are grouped by the subsystem or pathway that their identifiers have in BiGG, VMH, KEGG or MetaCyc, so a group may be only a fragment of its pathway.

- H2O + Glycerophosphocholine → H+ + Glycerol-3-phosphate + Choline in the cytosol. sn-Glycero-3-phosphocholine glycerophosphohydrolase (EC 3.1.4.2, 3.1.4.46), encoded by 1328309_._5_._peg_._1112 or 1328309_._5_._peg_._3074 or 1328309_._5_._peg_._3114.
- O2 + Glycerol-3-phosphate → H2O2 + Glycerone-phosphate in the cytosol. sn-Glycerol-3-phosphate:oxygen 2-oxidoreductase (EC 1.1.3.21), encoded by 1328309_._5_._peg_._3102.
- NADP + Glycerol-3-phosphate ⇌ NADPH + H+ + Glycerone-phosphate in the cytosol. sn-Glycerol-3-phosphate:NADP+ 2-oxidoreductase (EC 1.1.1.94), encoded by 1328309_._5_._peg_._452 or 1328309_._5_._peg_._452.
- NAD + Glycerol-3-phosphate ⇌ NADH + H+ + Glycerone-phosphate in the cytosol. sn-Glycerol-3-phosphate:NAD+ 2-oxidoreductase (EC 1.1.1.8, 1.1.1.94), encoded by 1328309_._5_._peg_._452 or 1328309_._5_._peg_._452.
- Glycerone-phosphate + Acyl-CoA ⇌ CoA + Acylglycerone phosphate in the cytosol. Acyl-CoA:glycerone-phosphate O-acyltransferase (EC 2.3.1.42), encoded by 1328309_._5_._peg_._1435.
- CTP + Glycerol-3-phosphate ⇌ PPi + CDPglycerol in the cytosol. CTP:sn-glycerol-3-phosphate cytidylyltransferase (EC 2.7.7.39), encoded by 1328309_._5_._peg_._647 or 1328309_._5_._peg_._819.
- ATP + Choline ⇌ ADP + H+ + Phosphocholine in the cytosol. ATP:choline phosphotransferase (EC 2.7.1.32), encoded by 1328309_._5_._peg_._2438.
- CTP + Phosphoethanolamine ⇌ PPi + CDPethanolamine in the cytosol. CTP:ethanolamine-phosphate cytidylyltransferase (EC 2.7.7.14), encoded by 1328309_._5_._peg_._888.
- H2O + Glycerophosphoethanolamine → H+ + Glycerol-3-phosphate + Aminoethanol in the cytosol. sn-Glycero-3-phosphoethanolamine glycerophosphohydrolase (EC 3.1.4.2, 3.1.4.46), encoded by 1328309_._5_._peg_._1112 or 1328309_._5_._peg_._3074 or 1328309_._5_._peg_._3114.
- Aminoethanol → NH3 + Acetaldehyde in the cytosol. ethanolamine ammonia-lyase (acetaldehyde-forming) (EC 4.3.1.7), encoded by 1328309_._5_._peg_._2773.

Genes: 1328309_._5_._peg_._2773, 1328309_._5_._peg_._3102, 1328309_._5_._peg_._452, 1328309_._5_._peg_._1112, 1328309_._5_._peg_._3074, 1328309_._5_._peg_._3114, 1328309_._5_._peg_._888, 1328309_._5_._peg_._2438, 1328309_._5_._peg_._1435, 1328309_._5_._peg_._647, 1328309_._5_._peg_._819